One carbon pool by folate in an organism or community that the file does not name
Subsystem of TBepi2057_SEED_model (celawson87/reverseEcology), a genome-scale metabolic model of an organism or community that the file does not name. It holds 4 reactions and 2 genes.
The model file names no subsystems; reactions are grouped by the subsystem or pathway that their identifiers have in BiGG, VMH, KEGG or MetaCyc, so a group may be only a fragment of its pathway.

- NADP + 5-Methyltetrahydrofolate <-> H+ + 5-10-Methylenetetrahydrofolate + NADPH in the cytosol_0. 5-methyltetrahydrofolate:NADP+ oxidoreductase (EC 1.7.99.5), encoded by kb|g.261663.CDS.645.
- 5-Methyltetrahydrofolate + NAD <-> H+ + NADH + 5-10-Methylenetetrahydrofolate in the cytosol_0. 5-methyltetrahydrofolate:NAD+ oxidoreductase (EC 1.5.1.20), encoded by kb|g.261663.CDS.645.
- NADP + 5-10-Methylenetetrahydrofolate <-> 5-10-Methenyltetrahydrofolate + NADPH in the cytosol_0. 5,10-methylenetetrahydrofolate:NADP+ oxidoreductase (EC 1.5.1.5), encoded by kb|g.261663.CDS.80 and kb|g.261663.CDS.80.
- H2O + 5-10-Methenyltetrahydrofolate <-> 10-Formyltetrahydrofolate + H+ in the cytosol_0. 5,10-Methenyltetrahydrofolate 5-hydrolase(decyclizing) (EC 3.5.4.9), encoded by kb|g.261663.CDS.80 and kb|g.261663.CDS.80.

Genes: kb|g.261663.CDS.645, kb|g.261663.CDS.80